163 (SBRG/bigg_models): Transport Inner Membrane
Organism: an organism or community that the file does not name
6 reactions and 3 genes.

- L-tartrate [periplasm] ⇌ L-tartrate [cytosol]. Tartrate facilitated transport periplasm, no gene assigned.
- 4-Hydroxyphenylacetate [periplasm] + H+ [periplasm] → 4-Hydroxyphenylacetate [cytosol] + H+ [cytosol]. 4 hydroxyphenylacetate transport in via proton symport periplasm, encoded by SFV_4378.
- Aminoimidazole-riboside [periplasm] ⇌ Aminoimidazole-riboside [cytosol]. Aminoimidazole riboside facilitated transport periplasm, no gene assigned.
- L-Cystine [periplasm] + H2O [cytosol] + ATP [cytosol] → L-Cystine [cytosol] + Phosphate [cytosol] + ADP [cytosol] + H+ [cytosol]. L cystine uptake via ABC system periplasm (EC 3.6.3.21), no gene assigned.
- (S)-Propane-1,2-diol [periplasm] ⇌ (S)-Propane-1,2-diol [cytosol]. 12PPDS2tpp, encoded by SFV_3998.
- Oxaloacetate [periplasm] + 2 H+ [periplasm] → Oxaloacetate [cytosol] + 2 H+ [cytosol]. Oxaloacetate transport via proton symport 2 H  periplasm, encoded by SFV_3560.

Genes: SFV_4378, SFV_3998, SFV_3560